553174.6 (emmamglass/ProbioticsAndWomensHealth): Fructose and mannose metabolism
Organism: Prevotella melaninogenica ATCC 25845
10 reactions and 16 genes.
The model file names no subsystems; reactions are grouped by the subsystem or pathway that their identifiers have in BiGG, VMH, KEGG or MetaCyc, so a group may be only a fragment of its pathway.
The model names genes by KEGG entries, such as pmz:HMPREF0659_A5955. These are probably homologs, not this organism's own genes.

reaction | equation | compartment | EC | gene rule | PMID
D-Mannose 6-phosphate 1,6-phosphomutase | D-Mannose1-phosphate ⇌ D-mannose-6-phosphate | cytosol | 5.4.2.8 | pmz:HMPREF0659_A5955 | -
D-mannose-6-phosphate aldose-ketose-isomerase | D-mannose-6-phosphate ⇌ 6-O-phosphonato-beta-D-fructofuranose | cytosol | 5.3.1.8 | nab:B1sIIB91_02610 or pmz:HMPREF0659_A5426 | -
ATP:D-fructose 6-phosphotransferase | D-Fructose + ATP ⇌ 6-O-phosphonato-beta-D-fructofuranose + ADP + H+ | cytosol | 2.7.1.1, 2.7.1.4 | pmz:HMPREF0659_A5128 or pmz:HMPREF0659_A5106 | -
Diphosphate:Beta-D-Fructose-6-Phosphate 1-Phosphotransferase | PPi + 6-O-phosphonato-beta-D-fructofuranose ⇌ Phosphate + H+ + 1,6-di-O-phosphonato-beta-D-fructofuranose | cytosol | 2.7.1.90 | pmz:HMPREF0659_A6875 | -
Mannose-1-Phosphate Guanylyltransferase | GTP + D-Mannose1-phosphate → PPi + GDP-mannose | cytosol | 2.7.7.13 | ful:C4N20_04100 or pmz:HMPREF0659_A6263 or pmz:HMPREF0659_A6660 or ppn:Palpr_3049 | -
GDP-D-mannose 4,6-dehydratase | GDP-mannose → GDP-4-dehydro-D-rhamnose + H2O | cytosol | 4.2.1.47 | pmz:HMPREF0659_A6867 | -
GDP-L-fucose synthase | NADPH + H+ + GDP-4-dehydro-D-rhamnose ⇌ GDP-L-fucose + NADP | cytosol | 1.1.1.271 | pmz:HMPREF0659_A6868 | -
D-Fructose 1-phosphate D-glyceraldehyde-3-phosphate-lyase | D-fructose-1-phosphate ⇌ D-Glyceraldehyde + Glycerone-phosphate | cytosol | 4.1.2.13 | pmz:HMPREF0659_A5379 | -
beta-D-Fructan fructohydrolase | Levan + H2O ⇌ D-Fructose | cytosol | 3.2.1.80 | pmz:HMPREF0659_A5126 | -
D-Allose-6-Phosphate Aldose-Ketose-Isomerase | D-Allose 6-phosphate ⇌ Allulose 6-phosphate | cytosol | 5.3.1.- | pcay:FRD00_24375 or pmz:HMPREF0659_A6471 | -